AGORA2 Streptococcus agalactiae FSL S3 170: genome-scale metabolic model of Streptococcus agalactiae FSL S3 170 (version 2.01)
AGORA2 reconstructs the metabolism of human-associated microbes: drafts from KBase/ModelSEED refined with the DEMETER pipeline (Heinken et al. 2023, PMID 36658342).

The model has 2161 reactions, 1961 metabolites and 773 genes. Metabolites by compartment: cytosol 1498, extracellular space 463.

Subsystems (reactions, genes):
- Exchange/demand reaction: 475, 94
- Transport, extracellular: 464, 117
- Drug metabolism: 174, 3
- Glycerophospholipid metabolism: 133, 39
- Fatty acid synthesis: 120, 9
- Nucleotide interconversion: 61, 48
- Cell wall biosynthesis: 60, 33
- Glycolysis/gluconeogenesis: 33, 53
- Xenobiotics metabolism: 25, 17
- Folate metabolism: 24, 25
- Methionine and cysteine metabolism: 23, 27
- Pyrimidine synthesis: 23, 27
- Pyruvate metabolism: 21, 32
- Pentose and glucuronate interconversions: 20, 26
- Arginine and proline metabolism: 19, 24
- Aminosugar metabolism: 19, 21
- Starch and sucrose metabolism: 19, 13
- Ubiquinone and other terpenoid-quinone biosynthesis: 18, 0
- Pentose phosphate pathway: 18, 33
- Peptide metabolism: 18, 3
- Fructose and mannose metabolism: 16, 27
- Flavonoid, isoflavonoid, and polyphenol metabolism: 16, 12
- Glycine, serine, alanine, and threonine metabolism: 15, 19
- Reactions with no subsystem: 14, 21
- NAD metabolism: 14, 17
- Purine catabolism: 13, 14
- Valine, leucine, and isoleucine metabolism: 13, 5
- Pyrimidine catabolism: 12, 12
- Vitamin B12 metabolism: 12, 3
- Vitamin B2 metabolism: 12, 16
- Purine synthesis: 11, 2
- Histidine metabolism: 11, 3
- Galactose metabolism: 10, 14
- Propanoate metabolism: 9, 17
- CoA synthesis: 9, 12
- Terpenoid backbone biosynthesis: 9, 7
- Phenylalanine metabolism: 9, 14
- Miscellaneous: 9, 13
- Alanine and aspartate metabolism: 8, 12
- Thiamine metabolism: 8, 14
- Heme synthesis: 7, 1
- Squalene and cholesterol synthesis: 7, 14
- Tryptophan metabolism: 6, 4
- Lysine metabolism: 6, 4
- Vitamin B6 metabolism: 6, 5
- Inositol phosphate metabolism: 6, 8
- Beta-alanine metabolism: 5, 10
- Butanoate metabolism: 5, 10
- Sulfur metabolism: 5, 10
- Fatty acid oxidation: 5, 9
- Glutathione metabolism: 5, 7
- Glyoxylate and dicarboxylate metabolism: 5, 8
- Glutamate metabolism: 5, 6
- Urea cycle: 5, 5
- Nucleotide salvage pathway: 4, 8
- Nucleotide sugar metabolism: 4, 9
- Tetrahydrobiopterin metabolism: 4, 4
- Cholesterol metabolism: 4, 3
- O-glycan degradation: 4, 1
- Vitamin A metabolism: 4, 5
- Tyrosine metabolism: 3, 5
- Ascorbate and aldarate metabolism: 3, 5
- Citric acid cycle: 3, 2
- Bile acid metabolism: 3, 7
- Fatty acid biosynthesis: 3, 1
- Benzoate degradation: 2, 3
- Zeatin biosynthesis: 2, 2
- Aminobenzoate degradation: 2, 2
- N-glycan degradation: 2, 1
- Biotin metabolism: 2, 4
- Atrazine degradation: 2, 4
- C5-branched dibasic acid metabolism: 2, 4
- tRNA Charging: 2, 1
- Geraniol degradation: 2, 3
- Lipopolysaccharide biosynthesis: 2, 3
- Histone phosphorylation: 2, 4
- Limonene and pinene degradation: 2, 2
- Unassigned: 2, 7
- Selenoamino acid metabolism: 2, 4
- ROS detoxification: 2, 2
- Taurine and hypotaurine metabolism: 2, 4
- Others: 2, 5
- Toluene degradation: 1, 1
- Carbon fixation pathways in prokaryotes: 1, 1
- Plant polysaccharide degradation: 1, 1
- Steroid metabolism: 1, 1
- Sphingolipid metabolism: 1, 2
- Biosynthesis of siderophore group nonribosomal peptides: 1, 3
- Primary amine metabolism: 1, 5
- Nitrogen metabolism: 1, 1
- Cyanoamino acid metabolism: 1, 2
- Oxidative phosphorylation: 1, 2
- Lipoate metabolism: 1, 2
- CoA catabolism: 1, 1
- Bile acid synthesis: 1, 2